Sulfur metabolism in an organism or community that the file does not name
Subsystem of SRR9275175.asm1 (Gibbons-Lab/2021_microbiome_course_data), a genome-scale metabolic model of an organism or community that the file does not name. It holds 4 reactions and 3 genes.
The model file names no subsystems; reactions are grouped by the subsystem or pathway that their identifiers have in BiGG, VMH, KEGG or MetaCyc, so a group may be only a fragment of its pathway.

- Adenosine 5'-phosphosulfate + Reduced thioredoxin => AMP + 2 H+ + Sulfite + Oxidized thioredoxin in the cytosol. Adenosine 5'-phosphosulfate reductase; (EC 1.8.4.10), encoded by k141_145_77 or k141_20_71.
- Reduced FMN + O2 + Taurine => Aminoacetaldehyde + FMN C17H19N4O9P + H2O + H+ + Sulfite in the cytosol. FMNH2 dependent monooxygenase, no gene assigned.
- Methanethiol + 3 H2O + 3 NADP+ <=> 4 H+ + Methanesulfonate + 3 NADPH in the cytosol. Metanesulfonate reductase  NADPH2 (EC 1.8.2.2), no gene assigned.
- 2 H+ [periplasm] + 3 Menaquinol 8 [cytosol] + Sulfite [periplasm] => 3 H2O [periplasm] + Hydrogen sulfide [periplasm] + 3 Menaquinone 8 [cytosol]. Sulfite reductase (menaquinol) periplasmic, encoded by k141_106_32.